Path2Models BMID000000142455: Carotenoid biosynthesis
Organism: Candidatus Kinetoplastibacterium crithidii (ex Angomonas deanei ATCC 30255)
3 reactions and 1 gene.
The model assigns no subsystems; reactions are grouped by the KEGG pathway of their KEGG reaction, so a group may be only a fragment of its pathway. Arrows are two-way because the pipeline did not curate directions.

- 2 Geranylgeranyl diphosphate ⇌ diphosphate(3-) + (1R,2R,3R)-prephytoene diphosphate in the intracellular. Geranylgeranyl-diphosphate:geranylgeranyl-diphosphate geranylgeranyltransferase (EC 2.5.1.32, 2.5.1.99), encoded by CKCE_0020.
- diphosphate(3-) + 15-cis-phytoene ⇌ (1R,2R,3R)-prephytoene diphosphate in the intracellular. prephytoene diphosphate:geranylgeranyl-diphosphate geranylgeranyltransferase (EC 2.5.1.32), encoded by CKCE_0020.
- diphosphate(3-) + all-trans-phytoene ⇌ (1R,2R,3R)-prephytoene diphosphate in the intracellular. prephytoene diphosphate:geranylgeranyl-diphosphate geranylgeranyltransferase (EC 2.5.1.32, 2.5.1.99), encoded by CKCE_0020.